Pathway: Valine, leucine and isoleucine biosynthesis - Curtobacterium sp. MR_MD2014
KEGG pathway cum00290
Organism: Curtobacterium sp. MR_MD2014 (Prokaryotes > Bacteria > Actinomycetota > Curtobacterium)
Genes are placed on KEGG's reference pathway by orthology. The organism may not use every step.
Class: Metabolism > Amino acid metabolism

[Valine/isoleucine biosynthesis, pyruvate => valine / 2-oxobutanoate => isoleucine (module M00019, complete in this genome)]
Step 1: Pyruvate => (S)-2-Acetolactate. (S)-2-Acetolactate + CO2 <=> 2 Pyruvate (R00226, EC 2.2.1.6). Catalysed by acetolactate synthase I/II/III large subunit: NI26_10040; acetolactate synthase I/III small subunit: NI26_10035.
Step 2: (S)-2-Acetolactate <=> 3-Hydroxy-3-methyl-2-oxobutanoic acid (R05071, EC 1.1.1.86). Catalysed by ketol-acid reductoisomerase: NI26_10030.
Step 3: 3-Hydroxy-3-methyl-2-oxobutanoic acid <=> (R)-2,3-Dihydroxy-3-methylbutanoate. (R)-2,3-Dihydroxy-3-methylbutanoate + NADP+ <=> 3-Hydroxy-3-methyl-2-oxobutanoic acid + NADPH + H+ (R04440, EC 1.1.1.86). Catalysed by ketol-acid reductoisomerase: NI26_10030.
* Alternative to steps 2-3: (S)-2-Acetolactate => (R)-2,3-Dihydroxy-3-methylbutanoate. (R)-2,3-Dihydroxy-3-methylbutanoate + NADP+ <=> (S)-2-Acetolactate + NADPH + H+ (R04439, EC 1.1.1.86). Catalysed by ketol-acid reductoisomerase: NI26_10030.
Step 4: (R)-2,3-Dihydroxy-3-methylbutanoate => 3-Methyl-2-oxobutanoic acid. (R)-2,3-Dihydroxy-3-methylbutanoate <=> 3-Methyl-2-oxobutanoic acid + H2O (R04441, EC 4.2.1.9). Catalysed by dihydroxy-acid dehydratase: NI26_10045.
Step 5: 3-Methyl-2-oxobutanoic acid => L-Valine. L-Valine + 2-Oxoglutarate <=> 3-Methyl-2-oxobutanoic acid + L-Glutamate (R01214, EC 2.6.1.42). Catalysed by branched-chain amino acid aminotransferase: NI26_10000.
Step 6: New starting compound: 2-Oxobutanoate => (S)-2-Aceto-2-hydroxybutanoate. Pyruvate + 2-Oxobutanoate <=> (S)-2-Aceto-2-hydroxybutanoate + CO2 (R08648, EC 2.2.1.6). Catalysed by acetolactate synthase I/II/III large subunit: NI26_10040; acetolactate synthase I/III small subunit: NI26_10035.
Step 7: (S)-2-Aceto-2-hydroxybutanoate <=> (R)-3-Hydroxy-3-methyl-2-oxopentanoate (R05069, EC 1.1.1.86). Catalysed by ketol-acid reductoisomerase: NI26_10030.
Step 8: (R)-3-Hydroxy-3-methyl-2-oxopentanoate <=> (R)-2,3-Dihydroxy-3-methylpentanoate. (R)-2,3-Dihydroxy-3-methylpentanoate + NADP+ <=> (R)-3-Hydroxy-3-methyl-2-oxopentanoate + NADPH + H+ (R05068, EC 1.1.1.86). Catalysed by ketol-acid reductoisomerase: NI26_10030.
Step 9: (R)-2,3-Dihydroxy-3-methylpentanoate => (S)-3-Methyl-2-oxopentanoic acid. (R)-2,3-Dihydroxy-3-methylpentanoate <=> (S)-3-Methyl-2-oxopentanoic acid + H2O (R05070, EC 4.2.1.9). Catalysed by dihydroxy-acid dehydratase: NI26_10045.
Step 10: (S)-3-Methyl-2-oxopentanoic acid => L-Isoleucine. L-Isoleucine + 2-Oxoglutarate <=> (S)-3-Methyl-2-oxopentanoic acid + L-Glutamate (R02199, EC 2.6.1.42). Catalysed by branched-chain amino acid aminotransferase: NI26_10000.

[Leucine biosynthesis, 2-oxoisovalerate => 2-oxoisocaproate (module M00432, complete in this genome)]
Step 1: 3-Methyl-2-oxobutanoic acid + Acetyl-CoA => alpha-Isopropylmalate. alpha-Isopropylmalate + CoA <=> Acetyl-CoA + 3-Methyl-2-oxobutanoic acid + H2O (R01213, EC 2.3.3.13). Catalysed by 2-isopropylmalate synthase: NI26_06685.
Step 2: alpha-Isopropylmalate <=> (2R,3S)-3-Isopropylmalate. alpha-Isopropylmalate <=> 2-Isopropylmaleate + H2O (R03968, EC 4.2.1.33). Catalysed by 3-isopropylmalate/(R)-2-methylmalate dehydratase large subunit: NI26_09845; 3-isopropylmalate/(R)-2-methylmalate dehydratase small subunit: NI26_09840. Then: (2R,3S)-3-Isopropylmalate <=> 2-Isopropylmaleate + H2O (R04001, EC 4.2.1.33). Catalysed by 3-isopropylmalate/(R)-2-methylmalate dehydratase large subunit: NI26_09845; 3-isopropylmalate/(R)-2-methylmalate dehydratase small subunit: NI26_09840.
Step 3: (2R,3S)-3-Isopropylmalate => 4-Methyl-2-oxopentanoate. (2R,3S)-3-Isopropylmalate + NAD+ <=> (2S)-2-Isopropyl-3-oxosuccinate + NADH + H+ (R04426, EC 1.1.1.85). Catalysed by 3-isopropylmalate dehydrogenase: NI26_10005. Then: 4-Methyl-2-oxopentanoate + CO2 <=> (2S)-2-Isopropyl-3-oxosuccinate (R01652). Non-enzymatic.

[Isoleucine biosynthesis, pyruvate => 2-oxobutanoate (module M00535, partly present)]
Step 1: Pyruvate => (R)-2-Methylmalate. Reaction R07399. No gene is listed for this step.
Step 2: (R)-2-Methylmalate => 2-Methylmaleate. (R)-2-Methylmalate <=> 2-Methylmaleate + H2O (R03896, EC 4.2.1.35). Catalysed by 3-isopropylmalate/(R)-2-methylmalate dehydratase large subunit: NI26_09845; 3-isopropylmalate/(R)-2-methylmalate dehydratase small subunit: NI26_09840.
Step 3: 2-Methylmaleate => D-erythro-3-Methylmalate. 2-Methylmaleate + H2O <=> D-erythro-3-Methylmalate (R03898, EC 4.2.1.35). Catalysed by 3-isopropylmalate/(R)-2-methylmalate dehydratase large subunit: NI26_09845; 3-isopropylmalate/(R)-2-methylmalate dehydratase small subunit: NI26_09840.
Step 4: D-erythro-3-Methylmalate => 2-Oxobutanoate. 2-Oxobutanoate + CO2 + NADH + H+ <=> D-erythro-3-Methylmalate + NAD+ (R00994, EC 1.1.1.85). Catalysed by 3-isopropylmalate dehydrogenase: NI26_10005.

[Further reactions]
* L-Threonine => 2-Oxobutanoate. L-Threonine <=> 2-Oxobutanoate + Ammonia (R00996, EC 4.3.1.19). Catalysed by threonine dehydratase: NI26_03840.
* L-Leucine <=> 4-Methyl-2-oxopentanoate. L-Leucine + 2-Oxoglutarate <=> 4-Methyl-2-oxopentanoate + L-Glutamate (R01090, EC 2.6.1.42). Catalysed by branched-chain amino acid aminotransferase: NI26_10000.

[Modules complete in this genome]
* Valine/isoleucine biosynthesis, pyruvate => valine / 2-oxobutanoate => isoleucine (M00019)
* Isoleucine biosynthesis, threonine => 2-oxobutanoate => isoleucine (M00570)
* Leucine biosynthesis, 2-oxoisovalerate => 2-oxoisocaproate (M00432)
